Rpom_05 (C-CoMP-STC/rpom-fba): ['PWY-8171']
Organism: an organism or community that the file does not name
3 reactions and 2 genes.

- [] [periplasm] + ATP [cytosol] + H2O [cytosol] -> [] [cytosol] + ADP [cytosol] + H+ [cytosol] + phosphate [cytosol]. molybdate transport via ABC system (EC 3.6.3.29), encoded by modC [SPO0697].
- [] + molybdopterin adenine dinucleotide + H+ -> AMP + MoO2-molybdopterin cofactor + H2O in the cytosol. Cnx1 (ambiguous) (EC 2.10.1.1), encoded by SPO2153.
- ATP + molybdopterin + H+ -> molybdopterin adenine dinucleotide + diphosphate in the cytosol. ATP:molybdopterin adenylyltransferase (EC 2.7.7.75), no gene assigned.